A KEGG organism pathway
Organism: Thiomicrospira aerophila (Prokaryotes > Bacteria > other Gammaproteobacteria > Thiomicrospira) (part 5 of 5)
Genes are placed on KEGG's reference pathway by orthology. The organism may not use every step.

Further reactions:
  D-Fructose 1-phosphate <=> Glycerone phosphate. D-Fructose 1-phosphate <=> Glycerone phosphate + D-Glyceraldehyde (R02568, EC 4.1.2.13). Catalysed by fructose-bisphosphate aldolase, class II: THIAE_00570.
  beta-D-Glucose <=> beta-D-Glucose 6-phosphate. ATP + beta-D-Glucose <=> ADP + beta-D-Glucose 6-phosphate (R01600, EC 2.7.1.2). Catalysed by glucokinase: THIAE_08360.
  CTP <=> CMP. CTP + H2O <=> CMP + Diphosphate (R00515, EC 3.6.1.-). Catalysed by nucleoside triphosphate pyrophosphatase: THIAE_06575.
  CMP <=> Cytosine. CMP + H2O <=> Cytosine + D-Ribose 5-phosphate (R00510, EC 3.2.2.10). Catalysed by pyrimidine/purine-5'-nucleotide nucleosidase: THIAE_09415.
  CMP <=> Cytidine. CMP + H2O <=> Cytidine + Orthophosphate (R00511, EC 3.1.3.5). Catalysed by 5'/3'-nucleotidase: surE.
  Cytidine <=> Cytosine. Cytidine + Orthophosphate <=> Cytosine + alpha-D-Ribose 1-phosphate (R02296, EC 2.4.2.2). Catalysed by purine/pyrimidine-nucleoside phosphorylase: THIAE_07770.
  CDP <=> CMP. ATP + CMP <=> ADP + CDP (R00512, EC 2.7.4.25). Catalysed by CMP/dCMP kinase: cmk (THIAE_04895).
  dCTP <=> dUTP. dCTP + H2O <=> dUTP + Ammonia (R02325, EC 3.5.4.13). Catalysed by dCTP deaminase: THIAE_06635.
  dUDP <=> dUMP. ATP + dUMP <=> ADP + dUDP (R02098, EC 2.7.4.9). Catalysed by dTMP kinase: tmk.
  D-Lysine <=> 6-Amino-2-oxohexanoate. D-Lysine + 2-Oxo acid <=> 6-Amino-2-oxohexanoate + D-Amino acid (R02851, EC 2.6.1.21). Catalysed by D-alanine transaminase: THIAE_02410.
  L-Serine <=> 5,10-Methylenetetrahydromethanopterin. L-Serine + 5,6,7,8-Tetrahydromethanopterin <=> 5,10-Methylenetetrahydromethanopterin + Glycine + H2O (R09099, EC 2.1.2.1). Catalysed by glycine hydroxymethyltransferase: glyA.
  N-Acetyl-D-glucosamine <=> N-Acetyl-alpha-D-glucosamine 1-phosphate. N-Acetyl-D-glucosamine + ATP <=> N-Acetyl-alpha-D-glucosamine 1-phosphate + ADP (R08968, EC 2.7.1.162, 2.7.1.-). Catalysed by N-acetylmuramate 1-kinase: THIAE_02345.
  Chitobiose <=> N-Acetyl-D-glucosamine. Chitobiose + H2O <=> 2 N-Acetyl-D-glucosamine (R00022, EC 3.2.1.52). Catalysed by beta-N-acetylhexosaminidase: THIAE_03280.
  Uroporphyrinogen I <=> Coproporphyrinogen I. Uroporphyrinogen I <=> Coproporphyrinogen I + 4 CO2 (R04972, EC 4.1.1.37). Catalysed by uroporphyrinogen decarboxylase: hemE.
  Hydroxyproline <=> L-1-Pyrroline-3-hydroxy-5-carboxylate. Hydroxyproline + NAD+ <=> L-1-Pyrroline-3-hydroxy-5-carboxylate + NADH + H+ (R03291, EC 1.5.1.2). Catalysed by pyrroline-5-carboxylate reductase: THIAE_01860.
  Hydroxyproline <=> L-1-Pyrroline-3-hydroxy-5-carboxylate. Hydroxyproline + NADP+ <=> L-1-Pyrroline-3-hydroxy-5-carboxylate + NADPH + H+ (R03293, EC 1.5.1.2). Catalysed by pyrroline-5-carboxylate reductase: THIAE_01860.
  alpha-D-Ribose 1-phosphate <=> D-Ribose 5-phosphate (R01057, EC 5.4.2.2). Catalysed by phosphoglucomutase: THIAE_00375; phosphomannomutase / phosphoglucomutase: THIAE_05945.
  UMP <=> UTP. UTP + H2O <=> UMP + Diphosphate (R00662, EC 3.6.1.-). Catalysed by nucleoside triphosphate pyrophosphatase: THIAE_06575.
  UMP <=> Uridine. UMP + H2O <=> Uridine + Orthophosphate (R00963, EC 3.1.3.5). Catalysed by 5'/3'-nucleotidase: surE.
  UMP <=> Uracil. UMP + Diphosphate <=> Uracil + 5-Phospho-alpha-D-ribose 1-diphosphate (R00966, EC 2.4.2.9). Catalysed by pyrimidine operon attenuation protein / uracil phosphoribosyltransferase: THIAE_01775.
  UMP <=> Uracil. UMP + H2O <=> Uracil + D-Ribose 5-phosphate (R12955, EC 3.2.2.10). Catalysed by pyrimidine/purine-5'-nucleotide nucleosidase: THIAE_09415.
  Thiamin diphosphate <=> Thiamin monophosphate. Thiamin diphosphate + H2O <=> Thiamin monophosphate + Orthophosphate (R00615, EC 3.6.1.-). Catalysed by ribosome biogenesis GTPase / thiamine phosphate phosphatase: THIAE_01410.
  Thiamin diphosphate <=> Thiamin triphosphate. Thiamin diphosphate + ADP <=> Thiamin triphosphate + AMP (R11319, EC 2.7.4.3). Catalysed by adenylate kinase: adk.
  Inositol 1-phosphate <=> myo-Inositol. Inositol 1-phosphate + H2O <=> myo-Inositol + Orthophosphate (R01185, EC 3.1.3.25). Catalysed by myo-inositol-1(or 4)-monophosphatase: THIAE_01330, THIAE_07535.
  2-Polyprenyl-6-methoxyphenol <=> 2-Polyprenyl-6-methoxy-1,4-benzoquinone. 2-Polyprenyl-6-methoxyphenol + Oxygen <=> 2-Polyprenyl-6-methoxy-1,4-benzoquinone + H2O (R08773, EC 1.14.13.-). Catalysed by 2-octaprenyl-6-methoxyphenol hydroxylase: THIAE_03100.
  2-Polyprenyl-6-methoxy-1,4-benzoquinone <=> 2-Polyprenyl-3-methyl-6-methoxy-1,4-benzoquinone. 2-Polyprenyl-6-methoxy-1,4-benzoquinone + S-Adenosyl-L-methionine <=> 2-Polyprenyl-3-methyl-6-methoxy-1,4-benzoquinone + S-Adenosyl-L-homocysteine (R08774). Catalysed by demethylmenaquinone methyltransferase / 2-methoxy-6-polyprenyl-1,4-benzoquinol methylase: ubiE.
  meso-2,6-Diaminoheptanedioate <=> UDP-N-acetylmuramoyl-L-alanyl-gamma-D-glutamyl-meso-2,6-diaminopimelate. ATP + UDP-N-acetylmuramoyl-L-alanyl-D-glutamate + meso-2,6-Diaminoheptanedioate <=> ADP + Orthophosphate + UDP-N-acetylmuramoyl-L-alanyl-gamma-D-glutamyl-meso-2,6-diaminopimelate (R02788, EC 6.3.2.13). Catalysed by UDP-N-acetylmuramoyl-L-alanyl-D-glutamate--2,6-diaminopimelate ligase: THIAE_08535.
  UDP-N-acetylmuramoyl-L-alanyl-gamma-D-glutamyl-meso-2,6-diaminopimelate <=> UDP-N-acetylmuramoyl-L-alanyl-D-glutamyl-6-carboxy-L-lysyl-D-alanyl-D-alanine. ATP + UDP-N-acetylmuramoyl-L-alanyl-gamma-D-glutamyl-meso-2,6-diaminopimelate + D-Alanyl-D-alanine <=> ADP + Orthophosphate + UDP-N-acetylmuramoyl-L-alanyl-D-glutamyl-6-carboxy-L-lysyl-D-alanyl-D-alanine (R04617, EC 6.3.2.10). Catalysed by UDP-N-acetylmuramoyl-tripeptide--D-alanyl-D-alanine ligase: THIAE_08530.
  UDP-N-acetylmuramoyl-L-alanyl-D-glutamyl-6-carboxy-L-lysyl-D-alanyl-D-alanine <=> Undecaprenyl-diphospho-N-acetylmuramoyl-L-alanyl-D-glutamyl-meso-2,6-diaminopimeloyl-D-alanyl-D-alanine. UDP-N-acetylmuramoyl-L-alanyl-D-glutamyl-6-carboxy-L-lysyl-D-alanyl-D-alanine + di-trans,poly-cis-Undecaprenyl phosphate <=> UMP + Undecaprenyl-diphospho-N-acetylmuramoyl-L-alanyl-D-glutamyl-meso-2,6-diaminopimeloyl-D-alanyl-D-alanine (R05630, EC 2.7.8.13). Catalysed by phospho-N-acetylmuramoyl-pentapeptide-transferase: mraY (THIAE_08525).
  Undecaprenyl-diphospho-N-acetylmuramoyl-L-alanyl-D-glutamyl-meso-2,6-diaminopimeloyl-D-alanyl-D-alanine <=> Undecaprenyl-diphospho-N-acetylmuramoyl-(N-acetylglucosamine)-L-alanyl-D-glutamyl-meso-2,6-diaminopimeloyl-D-alanyl-D-alanine. Undecaprenyl-diphospho-N-acetylmuramoyl-L-alanyl-D-glutamyl-meso-2,6-diaminopimeloyl-D-alanyl-D-alanine + UDP-N-acetyl-alpha-D-glucosamine <=> Undecaprenyl-diphospho-N-acetylmuramoyl-(N-acetylglucosamine)-L-alanyl-D-glutamyl-meso-2,6-diaminopimeloyl-D-alanyl-D-alanine + UDP (R05032, EC 2.4.1.227). Catalysed by UDP-N-acetylglucosamine--N-acetylmuramyl-(pentapeptide) pyrophosphoryl-undecaprenol N-acetylglucosamine transferase: THIAE_08510.
  O-Succinyl-L-homoserine <=> L-Homocysteine. O-Succinyl-L-homoserine + Hydrogen sulfide <=> L-Homocysteine + Succinate (R01288, EC 2.5.1.-). Catalysed by O-succinylhomoserine sulfhydrylase: THIAE_06410.
  3-Hydroxyanthranilate <=> Cinnavalininate. 2 3-Hydroxyanthranilate + 4 Oxygen <=> Cinnavalininate + 2 Superoxide + 2 Hydrogen peroxide + 2 H+ (R02670, EC 1.11.1.21). Catalysed by catalase-peroxidase: THIAE_01925.
  Nicotinate D-ribonucleotide <=> Nicotinate D-ribonucleoside. Nicotinate D-ribonucleotide + H2O <=> Nicotinate D-ribonucleoside + Orthophosphate (R03346, EC 3.1.3.5). Catalysed by 5'/3'-nucleotidase: surE.
  NAD+ <=> NADP+. ATP + NAD+ <=> ADP + NADP+ (R00104, EC 2.7.1.23). Catalysed by NAD+ kinase: THIAE_03615.
  dGDP <=> dGTP. dGTP + Pyruvate <=> dGDP + Phosphoenolpyruvate (R01858, EC 2.7.1.40). Catalysed by pyruvate kinase: THIAE_00565.
  dGDP <=> dGMP. ATP + dGMP <=> ADP + dGDP (R02090, EC 2.7.4.8). Catalysed by guanylate kinase: THIAE_00485.
  dCDP <=> dCMP. ATP + dCMP <=> ADP + dCDP (R01665, EC 2.7.4.25). Catalysed by CMP/dCMP kinase: cmk.
  2-(alpha-D-Mannosyl)-3-phosphoglycerate <=> 2-O-(alpha-D-Mannosyl)-D-glycerate. 2-(alpha-D-Mannosyl)-3-phosphoglycerate + H2O <=> 2-O-(alpha-D-Mannosyl)-D-glycerate + Orthophosphate (R05790, EC 3.1.3.70). Catalysed by mannosyl-3-phosphoglycerate phosphatase: THIAE_10025.
  L-Alanine <=> D-Alanine (R00401, EC 5.1.1.1). Catalysed by alanine racemase: THIAE_04945.
  D-Arginine <=> 5-Guanidino-2-oxopentanoate. D-Arginine + 2-Oxo acid <=> 5-Guanidino-2-oxopentanoate + D-Amino acid (R02924, EC 2.6.1.21). Catalysed by D-alanine transaminase: THIAE_02410.
  Indole <=> L-Tryptophan. L-Serine + Indole <=> L-Tryptophan + H2O (R00674, EC 4.2.1.20). Catalysed by tryptophan synthase alpha chain: trpA; tryptophan synthase beta chain: THIAE_06440.
  Pyridoxal phosphate <=> Pyridoxamine phosphate. Pyridoxamine phosphate + H2O + Oxygen <=> Pyridoxal phosphate + Ammonia + Hydrogen peroxide (R00277, EC 1.4.3.5). Catalysed by pyridoxamine 5'-phosphate oxidase: THIAE_02965.
  D-Glucono-1,5-lactone <=> beta-D-Glucose. beta-D-Glucose + NAD+ <=> D-Glucono-1,5-lactone + NADH + H+ (R01520, EC 1.1.1.47). Catalysed by glucose 1-dehydrogenase: THIAE_00185.
  D-Glucono-1,5-lactone <=> beta-D-Glucose. beta-D-Glucose + NADP+ <=> D-Glucono-1,5-lactone + NADPH + H+ (R01521, EC 1.1.1.47). Catalysed by glucose 1-dehydrogenase: THIAE_00185.
  Thymine <=> Thymidine. Thymidine + Orthophosphate <=> Thymine + 2-Deoxy-D-ribose 1-phosphate (R01570, EC 2.4.2.2). Catalysed by purine/pyrimidine-nucleoside phosphorylase: THIAE_07770.
  dTTP <=> dTMP. dTTP + H2O <=> dTMP + Diphosphate (R11323, EC 3.6.1.-). Catalysed by nucleoside triphosphate pyrophosphatase: THIAE_06575.
  dTMP <=> Thymine. dTMP + H2O <=> Thymine + 2-Deoxy-D-ribose 1-phosphate (R12956, EC 3.2.2.10). Catalysed by pyrimidine/purine-5'-nucleotide nucleosidase: THIAE_09415.
  Thymidine <=> dTMP. dTMP + H2O <=> Thymidine + Orthophosphate (R01569, EC 3.1.3.5). Catalysed by 5'/3'-nucleotidase: surE.
  7,8-Diaminononanoate <=> 8-Amino-7-(carboxyamino)nonanoate. 7,8-Diaminononanoate + CO2 <=> 8-Amino-7-(carboxyamino)nonanoate (R12933, EC 6.3.3.3). Catalysed by dethiobiotin synthetase: THIAE_00600.
  Biotin <=> Biotinyl-5'-AMP. ATP + Biotin <=> Diphosphate + Biotinyl-5'-AMP (R01074, EC 6.3.4.15). Catalysed by BirA family transcriptional regulator, biotin operon repressor / biotin---[acetyl-CoA-carboxylase] ligase: THIAE_01525.
  Biotinyl-5'-AMP <=> Holo-[carboxylase]. Biotinyl-5'-AMP + Apo-[carboxylase] <=> AMP + Holo-[carboxylase] (R05145, EC 6.3.4.15). Catalysed by BirA family transcriptional regulator, biotin operon repressor / biotin---[acetyl-CoA-carboxylase] ligase: THIAE_01525.
  HCO3- <=> CO2. HCO3- + H+ <=> CO2 + H2O (R10092, EC 4.2.1.1). Catalysed by carbonic anhydrase: THIAE_07790.
  Maltose <=> D-Glucose. Amylose + n D-Glucose <=> n Maltose (R05196, EC 2.4.1.25). Catalysed by 4-alpha-glucanotransferase: THIAE_08345.
  4a-Hydroxytetrahydrobiopterin <=> Dihydrobiopterin. 4a-Hydroxytetrahydrobiopterin <=> Dihydrobiopterin + H2O (R04734, EC 4.2.1.96). Catalysed by 4a-hydroxytetrahydrobiopterin dehydratase: THIAE_01415.
  Tetrahydrobiopterin <=> 7,8-Dihydrobiopterin. Tetrahydrobiopterin + NADP+ <=> 7,8-Dihydrobiopterin + NADPH + H+ (R11765, EC 1.5.1.3). Catalysed by dihydrofolate reductase: THIAE_08680.
  O-Acetyl-L-serine <=> S-Sulfo-L-cysteine. O-Acetyl-L-serine + Thiosulfate <=> S-Sulfo-L-cysteine + Acetate (R03132, EC 2.5.1.144). Catalysed by S-sulfo-L-cysteine synthase (O-acetyl-L-serine-dependent): THIAE_05245.
  Molybdoenzyme molybdenum cofactor <=> Guanylyl molybdenum cofactor. Molybdoenzyme molybdenum cofactor + GTP <=> Guanylyl molybdenum cofactor + Diphosphate (R11581, EC 2.7.7.77). Catalysed by molybdenum cofactor guanylyltransferase: THIAE_05035.
  Propanoate <=> Propanoyl-CoA. ATP + Propanoate + CoA <=> AMP + Diphosphate + Propanoyl-CoA (R00925, EC 6.2.1.1). Catalysed by acetyl-CoA synthetase: THIAE_04550.
  D-Tagatose 6-phosphate <=> D-Tagatose 1,6-bisphosphate. D-Tagatose 6-phosphate + ATP <=> D-Tagatose 1,6-bisphosphate + ADP (R03236, EC 2.7.1.11). Catalysed by ATP-dependent phosphofructokinase / diphosphate-dependent phosphofructokinase: THIAE_01950.
  myo-Inositol 4-phosphate <=> myo-Inositol. myo-Inositol 4-phosphate + H2O <=> myo-Inositol + Orthophosphate (R01186, EC 3.1.3.25). Catalysed by myo-inositol-1(or 4)-monophosphatase: THIAE_01330, THIAE_07535.
  3'-Phosphoadenylyl sulfate <=> Adenylyl sulfate. 3'-Phosphoadenylyl sulfate + H2O <=> Adenylyl sulfate + Orthophosphate (R00508, EC 3.1.3.7). Catalysed by 3'(2'), 5'-bisphosphate nucleotidase: THIAE_07865.
  sn-Glycerol 3-phosphate <=> Glycerone phosphate. sn-Glycerol 3-phosphate + NAD+ <=> Glycerone phosphate + NADH + H+ (R00842, EC 1.1.1.94). Catalysed by glycerol-3-phosphate dehydrogenase (NAD(P)+): THIAE_01480.
  sn-Glycerol 3-phosphate <=> Glycerone phosphate. sn-Glycerol 3-phosphate + NADP+ <=> Glycerone phosphate + NADPH + H+ (R00844, EC 1.1.1.94). Catalysed by glycerol-3-phosphate dehydrogenase (NAD(P)+): THIAE_01480.
  sn-Glycerol 3-phosphate <=> 1-Acyl-sn-glycerol 3-phosphate. Acyl phosphate + sn-Glycerol 3-phosphate <=> 1-Acyl-sn-glycerol 3-phosphate + Orthophosphate (R12241, EC 2.3.1.275). Catalysed by acyl phosphate:glycerol-3-phosphate acyltransferase: THIAE_08635.
  CDP-diacylglycerol <=> Phosphatidylglycerophosphate. CDP-diacylglycerol + sn-Glycerol 3-phosphate <=> CMP + Phosphatidylglycerophosphate (R01801, EC 2.7.8.5). Catalysed by CDP-diacylglycerol---glycerol-3-phosphate 3-phosphatidyltransferase: THIAE_05150.
  Phosphatidylglycerophosphate <=> Phosphatidylglycerol. Phosphatidylglycerophosphate + H2O <=> Phosphatidylglycerol + Orthophosphate (R02029, EC 3.1.3.27). Catalysed by phosphatidylglycerophosphatase A: THIAE_05615.
  D-Glucose 6-phosphate <=> D-Glucose. ATP + D-Glucose <=> ADP + D-Glucose 6-phosphate (R00299, EC 2.7.1.2). Catalysed by glucokinase: THIAE_08360.
  D-Glucose 6-phosphate <=> D-Fructose 6-phosphate (R00771, EC 5.3.1.9). Catalysed by glucose-6-phosphate isomerase: THIAE_01300.
  D-Ornithine <=> 5-Amino-2-oxopentanoic acid. D-Ornithine + 2-Oxo acid <=> 5-Amino-2-oxopentanoic acid + D-Amino acid (R02459, EC 2.6.1.21). Catalysed by D-alanine transaminase: THIAE_02410.
  Glutathione <=> Cys-Gly. Glutathione + H2O <=> Cys-Gly + L-Glutamate (R00494, EC 3.4.19.13). Catalysed by gamma-glutamyltranspeptidase / glutathione hydrolase: THIAE_01675.
  Cys-Gly <=> Glycine + L-Cysteine. Cys-Gly + H2O <=> L-Cysteine + Glycine (R00899, EC 3.4.11.1, 3.4.11.2). Catalysed by leucyl aminopeptidase: THIAE_09155; aminopeptidase N: THIAE_01930.
  Glutathione <=> (5-L-Glutamyl)-L-amino acid. Glutathione + L-Amino acid <=> Cys-Gly + (5-L-Glutamyl)-L-amino acid (R01262, EC 2.3.2.2). Catalysed by gamma-glutamyltranspeptidase / glutathione hydrolase: THIAE_01675.
  Glutathione <=> R-S-Glutathione. RX + Glutathione <=> Halide + R-S-Glutathione (R03522, EC 2.5.1.18). Catalysed by glutathione S-transferase: THIAE_03355.
  R-S-Glutathione <=> R-S-Cysteinylglycine. R-S-Glutathione + H2O <=> R-S-Cysteinylglycine + L-Glutamate (R03916, EC 2.3.2.2). Catalysed by gamma-glutamyltranspeptidase / glutathione hydrolase: THIAE_01675.
  R-S-Cysteinylglycine <=> S-Substituted L-cysteine. R-S-Cysteinylglycine + H2O <=> S-Substituted L-cysteine + Glycine (R04951, EC 3.4.11.1, 3.4.11.2). Catalysed by leucyl aminopeptidase: THIAE_09155; aminopeptidase N: THIAE_01930.
  Glutathione disulfide <=> Glutathione. 2 Glutathione + NADP+ <=> Glutathione disulfide + NADPH + H+ (R00115, EC 1.8.1.7). Catalysed by glutathione reductase (NADPH): THIAE_00460.
  Glutathione disulfide <=> Glutathione. 2 Glutathione + ROOH <=> Glutathione disulfide + H2O + ROH (R12578, EC 1.11.1.27). Catalysed by glutathione-dependent peroxiredoxin: THIAE_00455.
  Peptide <=> L-Proline. Peptide + H2O <=> L-Proline + Peptide (R00135, EC 3.4.11.5). Catalysed by proline iminopeptidase: THIAE_00255.
  L-Asparagine <=> L-Aspartate. L-Asparagine + H2O <=> L-Aspartate + Ammonia (R00485, EC 3.5.1.1). Catalysed by L-asparaginase: THIAE_05305.
  L-Asparagine <=> L-Aspartate. ATP + L-Aspartate + L-Glutamine + H2O <=> AMP + Diphosphate + L-Asparagine + L-Glutamate (R00578, EC 6.3.5.4). Catalysed by asparagine synthase (glutamine-hydrolysing): THIAE_01235, THIAE_04365.
  ITP <=> IMP. ITP + H2O <=> IMP + Diphosphate (R00720, EC 3.6.1.66). Catalysed by XTP/dITP diphosphohydrolase: THIAE_00215, THIAE_09890.
  ITP <=> IDP. ATP + IDP <=> ADP + ITP (R00722, EC 2.7.4.6). Catalysed by nucleoside-diphosphate kinase: ndk.
  ADP-ribose <=> D-Ribose 5-phosphate. ADP-ribose + H2O <=> AMP + D-Ribose 5-phosphate (R01054, EC 3.6.1.13, 3.6.1.-). Catalysed by ADP-ribose diphosphatase: THIAE_04950; ADP compounds hydrolase: THIAE_07870.
  O-Acetyl-L-homoserine <=> L-Homocysteine. O-Acetyl-L-homoserine + Hydrogen sulfide <=> L-Homocysteine + Acetate (R01287, EC 2.5.1.49). Catalysed by O-acetylhomoserine (thiol)-lyase: THIAE_00595.
  Acyl-[acyl-carrier protein] <=> trans-2,3-Dehydroacyl-[acyl-carrier protein]. Acyl-[acyl-carrier protein] + NADP+ <=> trans-2,3-Dehydroacyl-[acyl-carrier protein] + NADPH + H+ (R01404, EC 1.3.1.10). Catalysed by enoyl-[acyl-carrier protein] reductase I: THIAE_04630.
  Cob(I)alamin <=> Cobamide coenzyme. ATP + Cob(I)alamin <=> Triphosphate + Cobamide coenzyme (R01492, EC 2.5.1.17). Catalysed by cob(I)alamin adenosyltransferase: THIAE_06740.
  Deoxycytidine <=> dCMP. dCMP + H2O <=> Deoxycytidine + Orthophosphate (R01664, EC 3.1.3.5). Catalysed by 5'/3'-nucleotidase: surE.
  Pyridoxal <=> Pyridoxamine. Pyridoxamine + H2O + Oxygen <=> Pyridoxal + Ammonia + Hydrogen peroxide (R01710, EC 1.4.3.5). Catalysed by pyridoxamine 5'-phosphate oxidase: THIAE_02965.
  Pyridoxal <=> Pyridoxine. Pyridoxine + Oxygen <=> Pyridoxal + Hydrogen peroxide (R01711, EC 1.4.3.5). Catalysed by pyridoxamine 5'-phosphate oxidase: THIAE_02965.
  (R)-S-Lactoylglutathione <=> (R)-Lactate. (R)-S-Lactoylglutathione + H2O <=> Glutathione + (R)-Lactate (R01736, EC 3.1.2.6). Catalysed by hydroxyacylglutathione hydrolase: THIAE_02650, THIAE_05565.
  O-Acetyl-L-homoserine <=> L-Homoserine. Acetyl-CoA + L-Homoserine <=> CoA + O-Acetyl-L-homoserine (R01776, EC 2.3.1.31). Catalysed by homoserine O-acetyltransferase/O-succinyltransferase: metX.
  O-Acetyl-L-homoserine <=> L-Homocysteine. O-Acetyl-L-homoserine + Thiosulfate + Thioredoxin + H+ <=> L-Homocysteine + Sulfite + Thioredoxin disulfide + Acetate (R02026). Catalysed by O-acetylhomoserine (thiol)-lyase: THIAE_00595.
  Nicotinamide-beta-riboside <=> Nicotinamide D-ribonucleotide. Nicotinamide D-ribonucleotide + H2O <=> Nicotinamide-beta-riboside + Orthophosphate (R02323, EC 3.1.3.5). Catalysed by 5'/3'-nucleotidase: surE.
  Nicotinamide D-ribonucleotide <=> NAD+. ATP + Nicotinamide D-ribonucleotide <=> Diphosphate + NAD+ (R00137, EC 2.7.7.18). Catalysed by nicotinate-nucleotide adenylyltransferase: THIAE_08825.
  Nicotinamide D-ribonucleotide <=> Nicotinate D-ribonucleotide. Nicotinamide D-ribonucleotide + H2O <=> Nicotinate D-ribonucleotide + Ammonia (R02322, EC 3.5.1.42). Catalysed by nicotinamide-nucleotide amidase: THIAE_07440.
  Deoxyuridine <=> dUMP. dUMP + H2O <=> Deoxyuridine + Orthophosphate (R02102, EC 3.1.3.5). Catalysed by 5'/3'-nucleotidase: surE.
  (R)-S-Lactoylglutathione <=> Methylglyoxal. (R)-S-Lactoylglutathione <=> Glutathione + Methylglyoxal (R02530, EC 4.4.1.5). Catalysed by lactoylglutathione lyase: THIAE_07775.
  beta-D-Fructose 6-phosphate <=> alpha-D-Glucose 6-phosphate. alpha-D-Glucose 6-phosphate <=> beta-D-Fructose 6-phosphate (R02740, EC 5.3.1.9). Catalysed by glucose-6-phosphate isomerase: THIAE_01300.
  3-Oxoacyl-[acyl-carrier protein] <=> (3R)-3-Hydroxyacyl-[acyl-carrier protein]. (3R)-3-Hydroxyacyl-[acyl-carrier protein] + NADP+ <=> 3-Oxoacyl-[acyl-carrier protein] + NADPH + H+ (R02767, EC 1.1.1.100). Catalysed by 3-oxoacyl-[acyl-carrier protein] reductase: fabG.
  (3R)-3-Hydroxyacyl-[acyl-carrier protein] <=> trans-2,3-Dehydroacyl-[acyl-carrier protein]. (3R)-3-Hydroxyacyl-[acyl-carrier protein] <=> trans-2,3-Dehydroacyl-[acyl-carrier protein] + H2O (R10208, EC 4.2.1.59). Catalysed by 3-hydroxyacyl-[acyl-carrier protein] dehydratase / trans-2-decenoyl-[acyl-carrier protein] isomerase: THIAE_01540; 3-hydroxyacyl-[acyl-carrier-protein] dehydratase: THIAE_04065.
  UDP-N-acetylmuramoyl-L-alanine <=> UDP-N-acetylmuramoyl-L-alanyl-D-glutamate. ATP + UDP-N-acetylmuramoyl-L-alanine + D-Glutamate <=> ADP + Orthophosphate + UDP-N-acetylmuramoyl-L-alanyl-D-glutamate (R02783, EC 6.3.2.9). Catalysed by UDP-N-acetylmuramoylalanine--D-glutamate ligase: THIAE_08520.
  UDP-N-acetylmuramoyl-L-alanyl-gamma-D-glutamyl-L-lysine <=> UDPMurNAc(oyl-L-Ala-D-gamma-Glu-L-Lys-D-Ala-D-Ala). ATP + UDP-N-acetylmuramoyl-L-alanyl-gamma-D-glutamyl-L-lysine + D-Alanyl-D-alanine <=> ADP + Orthophosphate + UDPMurNAc(oyl-L-Ala-D-gamma-Glu-L-Lys-D-Ala-D-Ala) (R04573, EC 6.3.2.10). Catalysed by UDP-N-acetylmuramoyl-tripeptide--D-alanyl-D-alanine ligase: THIAE_08530.
  UDPMurNAc(oyl-L-Ala-D-gamma-Glu-L-Lys-D-Ala-D-Ala) <=> MurAc(oyl-L-Ala-D-gamma-Glu-L-Lys-D-Ala-D-Ala)-diphospho-undecaprenol. UDPMurNAc(oyl-L-Ala-D-gamma-Glu-L-Lys-D-Ala-D-Ala) + di-trans,poly-cis-Undecaprenyl phosphate <=> UMP + MurAc(oyl-L-Ala-D-gamma-Glu-L-Lys-D-Ala-D-Ala)-diphospho-undecaprenol (R05629, EC 2.7.8.13). Catalysed by phospho-N-acetylmuramoyl-pentapeptide-transferase: mraY.
  MurAc(oyl-L-Ala-D-gamma-Glu-L-Lys-D-Ala-D-Ala)-diphospho-undecaprenol <=> Undecaprenyl-diphospho-N-acetylmuramoyl-(N-acetylglucosamine)-L-alanyl-gamma-D-glutamyl-L-lysyl-D-alanyl-D-alanine. MurAc(oyl-L-Ala-D-gamma-Glu-L-Lys-D-Ala-D-Ala)-diphospho-undecaprenol + UDP-N-acetyl-alpha-D-glucosamine <=> Undecaprenyl-diphospho-N-acetylmuramoyl-(N-acetylglucosamine)-L-alanyl-gamma-D-glutamyl-L-lysyl-D-alanyl-D-alanine + UDP (R05662, EC 2.4.1.227). Catalysed by UDP-N-acetylglucosamine--N-acetylmuramyl-(pentapeptide) pyrophosphoryl-undecaprenol N-acetylglucosamine transferase: THIAE_08510.
  XTP <=> Xanthosine 5'-phosphate. XTP + H2O <=> Xanthosine 5'-phosphate + Diphosphate (R02720, EC 3.6.1.66). Catalysed by XTP/dITP diphosphohydrolase: THIAE_00215, THIAE_09890.
  Pantetheine <=> Pantetheine 4'-phosphate. ATP + Pantetheine <=> ADP + Pantetheine 4'-phosphate (R02971, EC 2.7.1.33). Catalysed by type III pantothenate kinase: THIAE_01530.
  UDP-N-acetylmuramoyl-L-alanine <=> UDP-N-acetylmuramate. ATP + UDP-N-acetylmuramate + L-Alanine <=> ADP + Orthophosphate + UDP-N-acetylmuramoyl-L-alanine (R03193, EC 6.3.2.8). Catalysed by UDP-N-acetylmuramate--alanine ligase: murC (THIAE_01180).
  3'-AMP <=> Adenosine. 3'-AMP + H2O <=> Adenosine + Orthophosphate (R01562, EC 3.1.3.6). Catalysed by 5'/3'-nucleotidase: surE.
  3'-UMP <=> Uridine. 3'-UMP + H2O <=> Uridine + Orthophosphate (R01877, EC 3.1.3.6). Catalysed by 5'/3'-nucleotidase: surE.
  Cyanate <=> Carbamate. Cyanate + H+ + HCO3- <=> CO2 + Carbamate (R03546, EC 4.2.1.104). Catalysed by cyanate lyase: THIAE_00900.
  Carbamate <=> Carbamoyl phosphate. ATP + Carbamate <=> ADP + Carbamoyl phosphate (R01395, EC 6.3.5.5). Catalysed by carbamoyl-phosphate synthase large subunit: carB, THIAE_07330; carbamoyl-phosphate synthase small subunit: THIAE_03640.
  L-Selenocysteine <=> L-Alanine + Hydrogen selenide. L-Selenocysteine + Reduced acceptor <=> Hydrogen selenide + L-Alanine + Acceptor (R03599, EC 4.4.1.16). Catalysed by cysteine desulfurase / selenocysteine lyase: THIAE_01175.
  Hydrogen selenide <=> Selenophosphoric acid. ATP + Hydrogen selenide + H2O <=> AMP + Selenophosphoric acid + Orthophosphate (R03595, EC 2.7.9.3). Catalysed by selenide, water dikinase: THIAE_02015.
  Glutaminyl-tRNA <=> L-Glutamine. ATP + L-Glutamine + tRNA(Gln) <=> AMP + Diphosphate + Glutaminyl-tRNA (R03652, EC 6.1.1.18). Catalysed by glutaminyl-tRNA synthetase: THIAE_05585.
  Glutaminyl-tRNA <=> L-Glutamyl-tRNA(Gln). Glutaminyl-tRNA + L-Glutamate + Orthophosphate + ADP <=> L-Glutamyl-tRNA(Gln) + L-Glutamine + ATP + H2O (R03905, EC 6.3.5.7). Catalysed by aspartyl-tRNA(Asn)/glutamyl-tRNA(Gln) amidotransferase subunit A: THIAE_02450; aspartyl-tRNA(Asn)/glutamyl-tRNA(Gln) amidotransferase subunit B: gatB (THIAE_02455).
  3'-CMP <=> Cytidine. 3'-CMP + H2O <=> Cytidine + Orthophosphate (R02370, EC 3.1.3.6). Catalysed by 5'/3'-nucleotidase: surE.
  L-Selenocystathionine <=> Selenohomocysteine. L-Selenocystathionine + H2O <=> Selenohomocysteine + Ammonia + Pyruvate (R04941, EC 4.4.1.13). Catalysed by cysteine-S-conjugate beta-lyase: THIAE_00180.
  Selenohomocysteine <=> L-Selenomethionine. Selenohomocysteine + 5-Methyltetrahydropteroyltri-L-glutamate <=> L-Selenomethionine + Tetrahydropteroyltri-L-glutamate (R09365, EC 2.1.1.13, 2.1.1.14). Catalysed by 5-methyltetrahydrofolate--homocysteine methyltransferase: metH; 5-methyltetrahydropteroyltriglutamate--homocysteine methyltransferase: THIAE_08175.
  L-Selenomethionine <=> Selenomethionyl-tRNA(Met). ATP + L-Selenomethionine + tRNA(Met) <=> AMP + Diphosphate + Selenomethionyl-tRNA(Met) (R04773, EC 6.1.1.10). Catalysed by methionyl-tRNA synthetase: metG (THIAE_06645).
  Guanosine 3'-phosphate <=> Guanosine. Guanosine 3'-phosphate + H2O <=> Guanosine + Orthophosphate (R02148, EC 3.1.3.6). Catalysed by 5'/3'-nucleotidase: surE.
  (S)-2-Aminobutanoate <=> 2-Oxobutanoate. (S)-2-Aminobutanoate + 2-Oxoglutarate <=> 2-Oxobutanoate + L-Glutamate (R10991, EC 2.6.1.42). Catalysed by branched-chain amino acid aminotransferase: THIAE_08300.
  (S)-2-Aminobutanoate <=> gamma-L-Glutamyl-L-2-aminobutyrate. ATP + L-Glutamate + (S)-2-Aminobutanoate <=> ADP + Orthophosphate + gamma-L-Glutamyl-L-2-aminobutyrate (R10993, EC 6.3.2.2). Catalysed by glutamate---cysteine ligase: THIAE_08485.
  gamma-L-Glutamyl-L-2-aminobutyrate <=> Ophthalmate. ATP + gamma-L-Glutamyl-L-2-aminobutyrate + Glycine <=> ADP + Orthophosphate + Ophthalmate (R10994, EC 6.3.2.3). Catalysed by glutathione synthase: THIAE_01795.
  H. pylori KDO2-lipid IVA <=> Stearoyl-KDO2-lipid IVA. Octadecanoyl-[acyl-carrier protein] + H. pylori KDO2-lipid IVA <=> Stearoyl-KDO2-lipid IVA + Acyl-carrier protein (R12193, EC 2.3.1.-). Catalysed by Kdo2-lipid IVA lauroyltransferase/acyltransferase: THIAE_04125, THIAE_10100.
  Acyl-[acyl-carrier protein] <=> Acyl phosphate. Acyl-[acyl-carrier protein] + Orthophosphate <=> Acyl phosphate + Acyl-carrier protein (R12240, EC 2.3.1.274). Catalysed by phosphate acyltransferase: THIAE_03155.
  Acyl-[acyl-carrier protein] + Malonyl-[acyl-carrier protein] <=> 3-Oxoacyl-[acyl-carrier protein] + CO2 + Acyl-carrier protein (R02768, EC 2.3.1.179, 2.3.1.41). Catalysed by 3-oxoacyl-[acyl-carrier-protein] synthase I: THIAE_01545; 3-oxoacyl-[acyl-carrier-protein] synthase II: THIAE_03180.

Other genes on the map:
  THIAE_09815: cytochrome oxidase subunit I [K00404; EC 7.1.1.9]
  THIAE_09810: cytochrome oxidase subunit II [K00405]
  THIAE_09800: cytochrome [K00406]
  THIAE_07555: ubiquinol-cytochrome [K00411; EC 7.1.1.8]
  THIAE_07550: cytochrome [K00412]
  THIAE_07545: cytochrome [K00413]
  THIAE_10240: F0F1 ATP synthase subunit [K02108]
  THIAE_10230: ATP synthase subunit [K02109]
  THIAE_10235: F0F1 ATP synthase subunit [K02110]
  THIAE_10220: F0F1 ATP synthase subunit alpha [K02111; EC 7.1.2.2, 7.2.2.1]
  THIAE_10210: F0F1 ATP synthase subunit beta [K02112; EC 7.1.2.2, 7.2.2.1]
  THIAE_10225: ATP synthase subunit delta [K02113]
  THIAE_10205: F0F1 ATP synthase subunit epsilon [K02114]
  THIAE_10215: F0F1 ATP synthase subunit gamma [K02115]
  THIAE_04160: ADP-heptose:LPS heptosyl transferase [K02841; EC 2.4.99.23]
  THIAE_04195: hypothetical protein [K02847; EC 2.4.99.26]
  THIAE_08540: peptidoglycan glycosyltransferase [K03587; EC 3.4.16.4]
  THIAE_00200: peptidase [K05366; EC 2.4.99.28, 3.4.16.4]
  THIAE_02425: peptidoglycan glycosyltransferase [K05515; EC 3.4.16.4]
  THIAE_02415: D-alanyl-D-alanine carboxypeptidase [K07258; EC 3.4.16.4]
  THIAE_06835: cytochrome [K08738]

This pathway is Metabolic pathways - Thiomicrospira aerophila.
KEGG pathway tao01100

Modules complete in this genome:
  Valine/isoleucine biosynthesis, pyruvate => valine / 2-oxobutanoate => isoleucine (M00019)
  Serine biosynthesis, glycerate-3P => serine (M00020)
  Shikimate pathway, phosphoenolpyruvate + erythrose-4P => chorismate (M00022)
  Tryptophan biosynthesis, chorismate => tryptophan (M00023)
  C10-C20 isoprenoid biosynthesis, bacteria (M00364)
  Histidine biosynthesis, PRPP => histidine (M00026)
  Ornithine biosynthesis, glutamate => ornithine (M00028)
  De novo purine biosynthesis, PRPP + glutamine => IMP (M00048)
  Adenine ribonucleotide biosynthesis, IMP => ADP,ATP (M00049)
  Guanine ribonucleotide biosynthesis, IMP => GDP,GTP (M00050)
  Pyrimidine ribonucleotide biosynthesis, UMP => UDP/UTP,CDP/CTP (M00052)
  Ectoine biosynthesis, aspartate => ectoine (M00033)
  Deoxyribonucleotide biosynthesis, ADP/GDP/CDP/UDP => dATP/dGTP/dCTP/dUTP (M00053)
  CMP-KDO biosynthesis, ribulose-5P => CMP-KDO (M00063)
  NADH:quinone oxidoreductase, prokaryotes (M00144)
  Succinate dehydrogenase, prokaryotes (M00149)
  Citrate cycle, first carbon oxidation, oxaloacetate => 2-oxoglutarate (M00010)
  Glycolysis, core module involving three-carbon compounds (M00002)
  PRPP biosynthesis, ribose-5P => PRPP (M00005)
  Pentose phosphate pathway, oxidative phase, glucose-6P => ribulose-5P (M00006)
  Glycolysis (Embden-Meyerhof pathway), glucose => pyruvate (M00001)
  NAD biosynthesis, aspartate => quinolinate => NAD (M00115)
  Glutathione biosynthesis, glutamate => glutathione (M00118)
  Proline biosynthesis, glutamate => proline (M00015)
  Lysine biosynthesis, succinyl-DAP pathway, aspartate => lysine (M00016)
  Threonine biosynthesis, aspartate => homoserine => threonine (M00018)
  Coenzyme A biosynthesis, pantothenate => CoA (M00120)
  Heme biosynthesis, plants and bacteria, glutamate => heme (M00121)
  Biotin biosynthesis, pimeloyl-ACP/CoA => biotin (M00123)
  Cytochrome bc1 complex respiratory unit (M00151)
  UDP-Glc biosynthesis, Glc => UDP-Glc (M00549)
  Sulfur oxidation, SOX system, thiosulfate => sulfate (M00595)
  Isoleucine biosynthesis, threonine => 2-oxobutanoate => isoleucine (M00570)
  Pimeloyl-ACP biosynthesis, BioC-BioH pathway, malonyl-ACP => pimeloyl-ACP (M00572)
  F-type ATPase, prokaryotes and chloroplasts (M00157)
  Leucine biosynthesis, 2-oxoisovalerate => 2-oxoisocaproate (M00432)
  Fatty acid biosynthesis, initiation (M00082)
  Fatty acid biosynthesis, elongation (M00083)
  Pyruvate oxidation, pyruvate => acetyl-CoA (M00307)
  Phosphatidylethanolamine (PE) biosynthesis, PA => PS => PE (M00093)
  Arginine biosynthesis, ornithine => arginine (M00844)
  Siroheme biosynthesis, glutamyl-tRNA => siroheme (M00846)
  dTDP-L-Rha biosynthesis, Glc-1P => dTDP-L-Rha (M00793)
  Glycogen biosynthesis, glucose-1P => glycogen/starch (M00854)
  Lipoic acid biosynthesis, plants and bacteria, octanoyl-ACP => dihydrolipoyl-E2/H (M00881)
  Molybdenum cofactor biosynthesis, GTP => molybdenum cofactor (M00880)
  Pyrimidine deoxyribonucleotide biosynthesis, UDP => dTTP (M00938)
  UDP-GlcNAc biosynthesis, prokaryotes, Fru-6P => UDP-GlcNAc (M00909)
  UDP-MurNAc biosynthesis, Fru-6P => UDP-MurNAc (M00995)
  PreQ1 biosynthesis, GTP => 7-Aminomethyl-7-deazaguanine (M00988)
  UDP-GlcA/GalA biosynthesis, UDP-Glc => UDP-GlcA => UDP-GalA (M00999)
  UDP-MurNAc biosynthesis, anhMurNAc => UDP-MurNAc (M00996)
  Sulfide oxidation, sulfide => sulfur (M00985)

Related pathways:
  Glycolysis / Gluconeogenesis; Citrate cycle (TCA cycle); Pentose phosphate pathway; Pentose and glucuronate interconversions; Fructose and mannose metabolism; Galactose metabolism; Ascorbate and aldarate metabolism; Fatty acid biosynthesis; Fatty acid degradation; Ubiquinone and other terpenoid-quinone biosynthesis; Oxidative phosphorylation; Arginine biosynthesis; Purine metabolism; Pyrimidine metabolism; Alanine, aspartate and glutamate metabolism; Glycine, serine and threonine metabolism; Monobactam biosynthesis; Cysteine and methionine metabolism; Valine, leucine and isoleucine degradation; Valine, leucine and isoleucine biosynthesis; Lysine biosynthesis; Lysine degradation; Arginine and proline metabolism; Carbapenem biosynthesis; Histidine metabolism; Tyrosine metabolism; Phenylalanine metabolism; Tryptophan metabolism; Phenylalanine, tyrosine and tryptophan biosynthesis; Novobiocin biosynthesis; beta-Alanine metabolism; Selenocompound metabolism; Cyanoamino acid metabolism; D-Amino acid metabolism; Glutathione metabolism; Starch and sucrose metabolism; Amino sugar and nucleotide sugar metabolism; Streptomycin biosynthesis; Polyketide sugar unit biosynthesis; Acarbose and validamycin biosynthesis; Lipopolysaccharide biosynthesis; O-Antigen nucleotide sugar biosynthesis; Exopolysaccharide biosynthesis; Peptidoglycan biosynthesis; Teichoic acid biosynthesis; Glycerolipid metabolism; Inositol phosphate metabolism; Glycerophospholipid metabolism; Pyruvate metabolism; Glyoxylate and dicarboxylate metabolism; Nitrotoluene degradation; Propanoate metabolism; Butanoate metabolism; C5-Branched dibasic acid metabolism; One carbon pool by folate; Methane metabolism; Carbon fixation by Calvin cycle; Other carbon fixation pathways; Thiamine metabolism; Riboflavin metabolism; Vitamin B6 metabolism; Nicotinate and nicotinamide metabolism; Pantothenate and CoA biosynthesis; Biotin metabolism; Lipoic acid metabolism; Folate biosynthesis; Porphyrin metabolism; Terpenoid backbone biosynthesis; Nitrogen metabolism; Sulfur metabolism; Biosynthesis of various plant secondary metabolites
